One subsystem of Path2Models BMID000000141244, a genome-scale metabolic model of Salmonella enterica subsp. enterica serovar Typhimurium str. 798: 6 reactions.
The model assigns no subsystems; reactions are grouped by the KEGG pathway of their KEGG reaction, so a group may be only a fragment of its pathway. Arrows are two-way because the pipeline did not curate directions.

- H2O + 3-Hydroxy-5,9,17-trioxo-4,5:9,10-disecoandrosta-1(10),2-dien-4-oate <=> H(+) + 2-Hydroxy-cis-hex-2,4-dienoate + 9,17-dioxo-1,2,3,4,10,19-hexanorandrostan-5-oate in the intracellular. 4,5:9,10-diseco-3-hydroxy-5,9,17-trioxoandrosta-1(10),2-diene-4-oate hydrolase ( (2Z,4Z)-2-hydroxyhexa-2,4-dienoate-forming) (EC 3.7.1.17), no gene assigned.
- H(+) + 3-Hydroxy-5,9,17-trioxo-4,5:9,10-disecoandrosta-1(10),2-dien-4-oate <=> 3,4-dihydroxy-9,10-secoandrosta-1,3,5(10)-triene-9,17-dione + dioxygen in the intracellular. 3,4-Dihydroxy-9,10-secoandrosta-1,3,5(10)-triene-9,17-dione:oxygen 4,5-oxidoreductase (decyclizing) (EC 1.13.11.25), no gene assigned.
- H(+) + H2O + 3,4-dihydroxy-9,10-secoandrosta-1,3,5(10)-triene-9,17-dione + flavin mononucleotide <=> FMNH2 + dioxygen + 3-hydroxy-9,10-secoandrosta-1,3,5(10)-triene-9,17-dione in the intracellular. 3-hydroxy-9,10-secoandrosta-1,3,5(10)-triene-9,17-dione,FMNH2:oxygen oxidoreductase (EC 1.14.14.12), no gene assigned.
- 3-hydroxy-9,10-secoandrosta-1,3,5(10)-triene-9,17-dione <=> 9alpha-hydroxyandrosta-1,4-diene-3,17-dione in the intracellular. R09885, no gene assigned.
- H2O + 9alpha-hydroxyandrosta-1,4-diene-3,17-dione + NAD(+) <=> H(+) + NADH(2-) + androsta-1,4-diene-3,17-dione + dioxygen in the intracellular. androsta-1,4-diene-3,17-dione,NADH:oxygen oxidoreductase (9alpha-hydroxylating) (EC 1.14.13.142), no gene assigned.
- androstenedione + an oxidized electron acceptor <=> AH2 + androsta-1,4-diene-3,17-dione in the intracellular. androstenedione:acceptor Delta1-oxidoreductase (EC 1.3.99.4), no gene assigned.

Subsystem: Steroid degradation